Path2Models BMID000000141688: Arachidonic acid metabolism
Organism: Mus musculus
36 reactions and 117 genes.
The model assigns no subsystems; reactions are grouped by the KEGG pathway of their KEGG reaction, so a group may be only a fragment of its pathway. Arrows are two-way because the pipeline did not curate directions.

reaction | equation | compartment | EC | gene rule | PMID
5,6-EET hydrolase | H2O + 5,6-EET <-> 5,6-DHET | intracellular | 3.3.2.10 | Ephx2 | -
8,9-EET hydrolase | H2O + 8,9-EET <-> 8,9-DHET | intracellular | 3.3.2.10 | Ephx2 | -
11,12-EET hydrolase | H2O + 11,12-EET <-> 11,12-DHET | intracellular | 3.3.2.10 | Ephx2 | -
14,15-EET hydrolase | H2O + 14,15-EET <-> 14,15-DHET | intracellular | 3.3.2.10 | Ephx2 | -
arachidonate:oxygen 5-oxidoreductase | H2O + leukotriene A4(1-) <-> 5(S)-HPTE | intracellular | 1.13.11.12, 1.13.11.34 | Alox5 or MetaCyc_MGI_87999_MONOMER or MetaCyc_MGI_107505_MONOMER | -
Glutathione: 5-HPETE oxidoreductase | 2 glutathione + 5(S)-HPTE <-> glutathione disulfide(2-) + H2O + 5-hydroxy-6E,8Z,11Z,14Z-icosatetraenoate | intracellular | 1.11.1.9 | Gpx1 or Gpx2 or Gpx3 or Gpx5 or Gpx7 or Gpx8 or Gpx6 | -
Glutathione: 15-HPETE oxidoreductase | 15(S)-HPETE(1-) + 2 glutathione <-> glutathione disulfide(2-) + H2O + 15(S)-HETE(1-) | intracellular | 1.11.1.9 | Gpx1 or Gpx2 or Gpx3 or Gpx5 or Gpx7 or Gpx8 or Gpx6 | -
Arachidonate:oxygen 5-oxidoreductase | arachidonate + dioxygen <-> 5(S)-HPTE | intracellular | 1.13.11.12, 1.13.11.34 | Alox5 or MetaCyc_MGI_87999_MONOMER or MetaCyc_MGI_107505_MONOMER | -
(7E,9E,11Z,14Z)-(5S,6S)-5,6-Epoxyicosa-7,9,11,14-tetraenoate hydrolase | H2O + leukotriene A4(1-) <-> leukotriene B4(1-) | intracellular | 3.3.2.6 | Lta4h or MetaCyc_MGI_96836_MONOMER | -
(6Z,8E,10E,14Z)-(5S,12R)-5,12-Dihydroxyicosa-6,8,10,14-tetraenoate,NADPH:oxygen oxidoreductase (20-hydroxylating) | H(+) + dioxygen + NADPH + leukotriene B4(1-) <-> 20-hydroxy-leukotriene B4(1-) + H2O + NADP(+) | intracellular | 1.14.13.30 | Cyp4f15 or Cyp4f13 or Cyp4f17 or Cyp4f39 or Cyp4f40 or Cyp4f14 or Cyp4f16 or Cyp4f18 or MetaCyc_MGI_2445210_MONOMER or MetaCyc_MGI_1927669_MONOMER or MetaCyc_MGI_1919304_MONOMER | -
R07052 | H2O + NADP(+) + 5,6-EET <-> H(+) + arachidonate + dioxygen + NADPH | intracellular | 1.14.14.1 | Cyp2j11 or Cyp2c50 or Cyp2b10 or Cyp2b13 or Cyp2b19 or Cyp2b9 or Cyp2c29 or Cyp2c37 or Cyp2c38 or Cyp2c39 or Cyp2c40 or Cyp2j5 or Cyp2j6 or Cyp2c70 or Cyp2c23 or Cyp2j13 or Cyp2j12 or Cyp2b23 or Cyp2c54 or Cyp2c68 or Cyp2j8 or Cyp2c66 or Cyp2c55 or Cyp2c65 or Cyp2j9 | -
R07051 | H2O + NADP(+) + 8,9-EET <-> H(+) + arachidonate + dioxygen + NADPH | intracellular | 1.14.14.1 | Cyp2j11 or Cyp2c50 or Cyp2b10 or Cyp2b13 or Cyp2b19 or Cyp2b9 or Cyp2c29 or Cyp2c37 or Cyp2c38 or Cyp2c39 or Cyp2c40 or Cyp2j5 or Cyp2j6 or Cyp2c70 or Cyp2c23 or Cyp2j13 or Cyp2j12 or Cyp2b23 or Cyp2c54 or Cyp2c68 or Cyp2j8 or Cyp2c66 or Cyp2c55 or Cyp2c65 or Cyp2j9 | -
R07050 | H2O + NADP(+) + 11,12-EET <-> H(+) + arachidonate + dioxygen + NADPH | intracellular | 1.14.14.1 | Cyp4a32 or Cyp2j11 or Cyp2c50 or Cyp2b10 or Cyp2b13 or Cyp2b19 or Cyp2b9 or Cyp2c29 or Cyp2c37 or Cyp2c38 or Cyp2c39 or Cyp2c40 or Cyp2j5 or Cyp2j6 or Cyp4a10 or Cyp4a12b or Cyp4a14 or Cyp2c70 or Cyp2c23 or Cyp2j13 or Cyp4a29 or Cyp2j12 or Cyp2b23 or Cyp4a12a or Cyp2c54 or Cyp2c68 or Cyp4a30b or Cyp2j8 or Cyp4a31 or Cyp2c66 or Cyp2c55 or Cyp2c65 or Cyp2j9 | -
R07048 | H2O + NADP(+) + 14,15-EET <-> H(+) + arachidonate + dioxygen + NADPH | intracellular | 1.14.14.1 | Cyp2j11 or Cyp2c50 or Cyp2b10 or Cyp2b13 or Cyp2b19 or Cyp2b9 or Cyp2c29 or Cyp2c37 or Cyp2c38 or Cyp2c39 or Cyp2c40 or Cyp2j5 or Cyp2j6 or Cyp2c70 or Cyp2c23 or Cyp2j13 or Cyp2j12 or Cyp2b23 or Cyp2c54 or Cyp2c68 or Cyp2j8 or Cyp2c66 or Cyp2c55 or Cyp2c65 or Cyp2j9 | -
R07054 | H2O + NADP(+) + 16(R)-HETE <-> H(+) + arachidonate + dioxygen + NADPH | intracellular | 1.14.14.1 | Cyp2c50 or Cyp2c29 or Cyp2c37 or Cyp2c38 or Cyp2c39 or Cyp2c40 or Cyp2c70 or Cyp2c23 or Cyp2c54 or Cyp2c68 or Cyp2c66 or Cyp2c55 or Cyp2c65 | -
Arachidonate:oxygen 8-oxidoreductase | arachidonate + dioxygen <-> (5Z,9E,11Z,14Z)-(8R)-8-hydroperoxyicosa-5,9,11,14-tetraenoate | intracellular | 1.13.11.-, 1.13.11.40 | Alox8 or MetaCyc_MGI_1098228_MONOMER | -
Arachidonate: oxygen 12-oxidoreductase | arachidonate + dioxygen <-> 12(R)-HPETE | intracellular | 1.13.11.-, 1.13.11.31 | Alox12b | -
Arachidonic acid:oxygen 1-oxidoreductase | H2O + NADP(+) + 20-HETE <-> H(+) + arachidonate + dioxygen + NADPH | intracellular | 1.14.13.30, 1.14.15.3 | Cyp2u1 or Cyp4f15 or Cyp4f13 or Cyp4f17 or Cyp4f39 or Cyp4f40 or Cyp4f14 or Cyp4f16 or Cyp4f18 or Cyp4a32 or Cyp4a10 or Cyp4a12b or Cyp4a14 or Cyp4a29 or Cyp4a12a or Cyp4a30b or Cyp4a31 | -
R07046 | H2O + NADP(+) + 19(S)-HETE <-> H(+) + arachidonate + dioxygen + NADPH | intracellular | 1.14.14.1 | Cyp2u1 or Cyp2e1 or Cyp2j11 or Cyp2j5 or Cyp2j6 or Cyp2j13 or Cyp2j12 or Cyp2j8 or Cyp2j9 | -
arachidonate:oxygen 12-oxidoreductase | arachidonate + dioxygen <-> 12(S)-HPETE(1-) | intracellular | 1.13.11.31 | Alox12 or Alox12e or MetaCyc_MGI_87998_MONOMER or MetaCyc_MGI_1274790_MONOMER or MetaCyc_MGI_87997_MONOMER | -
Arachidonate:oxygen 15-oxidoreductase | arachidonate + dioxygen <-> 15(S)-HPETE(1-) | intracellular | 1.13.11.33 | Alox15 or Alox8 or MetaCyc_MGI_87997_MONOMER or MetaCyc_MGI_1098228_MONOMER | -
R07042 | 15(S)-HPETE(1-) <-> 15H-11,12-EETA | intracellular | 1.14.14.1 | Cyp2j11 or Cyp2c50 or Cyp2c29 or Cyp2c37 or Cyp2c38 or Cyp2c39 or Cyp2c40 or Cyp2j5 or Cyp2j6 or Cyp2c70 or Cyp2c23 or Cyp2j13 or Cyp2j12 or Cyp2c54 or Cyp2c68 or Cyp2j8 or Cyp2c66 or Cyp2c55 or Cyp2c65 or Cyp2j9 | -
R07044 | H2O + 15H-11,12-EETA <-> 11,12,15-THETA | intracellular | 1.14.14.1 | Cyp2j11 or Cyp2j5 or Cyp2j6 or Cyp2j13 or Cyp2j12 or Cyp2j8 or Cyp2j9 | -
R07043 | 15(S)-HPETE(1-) <-> 11H-14,15-EETA | intracellular | 1.14.14.1 | Cyp2j11 or Cyp2c50 or Cyp2c29 or Cyp2c37 or Cyp2c38 or Cyp2c39 or Cyp2c40 or Cyp2j5 or Cyp2j6 or Cyp2c70 or Cyp2c23 or Cyp2j13 or Cyp2j12 or Cyp2c54 or Cyp2c68 or Cyp2j8 or Cyp2c66 or Cyp2c55 or Cyp2c65 or Cyp2j9 | -
R07045 | H2O + 11H-14,15-EETA <-> 11,14,15-THETA | intracellular | 1.14.14.1 | Cyp2j11 or Cyp2j5 or Cyp2j6 or Cyp2j13 or Cyp2j12 or Cyp2j8 or Cyp2j9 | -
Phosphatidylcholine 2-acylhydrolase | arachidonate + 1-acylglycerophosphocholine <-> a 1,2-diacyl-sn-glycero-3-phosphocholine + H2O | intracellular | 3.1.1.4 | Pla2g1b or Pla2g2a or Pla2g2c or Pla2g2d or Pla2g4a or Pla2g5 or Pla2g4b or Plaat3 or Pla2g4c or Pla2g3 or Pla2g10 or Pla2g2e or Pla2g2f or Pla2g4f or Pla2g4e or Pla2g6 or Pla2g12a or Plb1 or Pla2g12b or Pla2g4d | -
Arachidonate:oxygen oxidoreductase | arachidonate + 2 dioxygen <-> PGG2 | intracellular | 1.14.99.1, 5.3.99.2 | Ptgs1 or Ptgs2 | -
reduced acceptor:prostaglandin G2 oxidoreductase | H2O + prostaglandin H2(1-) + an oxidized electron acceptor <-> AH2 + PGG2 | intracellular | 1.14.99.1 | Ptgs1 or Ptgs2 | -
(5Z,13E)-(15S)-9alpha,11alpha,15-trihydroxyprosta-5,13-dienoate:NADP+ 9-oxidoreductase | H(+) + NADPH + prostaglandin E2 <-> prostaglandin F2alpha(1-) + NADP(+) | intracellular | 1.1.1.184, 1.1.1.189 | Cbr3 or Cbr1 or Cbr2 | -
thioredoxin:(5Z,9alpha,11alpha,13E,15S)-9,11-epidioxy-15-hydroxy-prosta-5,13-dienoate oxidoreductase | thioredoxin + prostaglandin H2(1-) <-> prostaglandin F2alpha(1-) + thioredoxin disulfide | intracellular | 1.11.1.20 | Prxl2b | -
(7E,9E,11Z,14Z)-(5S,6S)-5,6-Epoxyicosa-7,9,11,14-tetraenoate:glutathione leukotriene-transferase (epoxide-ring-opening) | leukotriene A4(1-) + glutathione <-> leukotriene C4 | intracellular | 4.4.1.20 | Ltc4s or MetaCyc_MGI_107498_MONOMER | -
(5-Glutamyl)-peptide:amino-acid 5-glutamyltransferase | H(+) + an L-amino acid + leukotriene C4 <-> 5-L-glutamyl amino acid + leukotriene D4 | intracellular | 2.3.2.2 | Ggt1 or Ggt7 or Ggt5 or Ggt6 | -
(5Z,13E)-(15S)-9alpha,11alpha-Epidioxy-15-hydroxyprosta-5,13- dienoate 6-isomerase | prostaglandin I2(1-) <-> prostaglandin H2(1-) | intracellular | 5.3.99.4 | Ptgis or MetaCyc_MGI_1097156_MONOMER | -
(5Z,13E)-(15S)-9alpha,11alpha-epidioxy-15-hydroxyprosta-5,13- dienoate E-isomerase | prostaglandin H2(1-) <-> prostaglandin E2 | intracellular | 5.3.99.3 | Ptges3-ps or 100048119 or Ptges3 or Ptges or Ptges2 or MetaCyc_MGI_1929282_MONOMER or MetaCyc_MGI_1927593_MONOMER or MetaCyc_MGI_1917592_MONOMER | -
(5Z,13E)-(15S)-9alpha,11alpha-Epidioxy-15-hydroxyprosta-5,13-thromboxane-A2-isomerase | prostaglandin H2(1-) <-> thromboxane A2(1-) | intracellular | 5.3.99.5 | Tbxas1 or MetaCyc_MGI_98497_MONOMER | -
(5Z,13E)-(15S)-9alpha,11alpha-Epidioxy-15-hydroxyprosta-5,13- dienoate D-isomerase | prostaglandin H2(1-) <-> prostaglandin D2(1-) | intracellular | 5.3.99.2 | Ptgds or Hpgds or MetaCyc_MGI_99261_MONOMER or MetaCyc_MGI_108085_MONOMER or MetaCyc_MGI_1859384_MONOMER | -

Genes: Ephx2, Cyp2j11, Cyp2c50, Cyp2b10, Cyp2b13, Cyp2b19, Cyp2b9, Cyp2c29, Cyp2c37, Cyp2c38, Cyp2c39, Cyp2c40, Cyp2j5, Cyp2j6, Cyp2c70, Cyp2c23, Cyp2j13, Cyp2j12, Cyp2b23, Cyp2c54, Cyp2c68, Cyp2j8, Cyp2c66, Cyp2c55, Cyp2c65, Cyp2j9, Cyp4a32, Cyp4a10, Cyp4a12b, Cyp4a14, Cyp4a29, Cyp4a12a, Cyp4a30b, Cyp4a31, Alox8, MetaCyc_MGI_1098228_MONOMER, Alox12b, Cyp2u1, Cyp4f15, Cyp4f13, Cyp4f17, Cyp4f39, Cyp4f40, Cyp4f14, Cyp4f16, Cyp4f18, Gpx1, Gpx2, Gpx3, Gpx5, Gpx7, Gpx8, Gpx6, Cyp2e1, Alox12, Alox12e, MetaCyc_MGI_87998_MONOMER, MetaCyc_MGI_1274790_MONOMER, MetaCyc_MGI_87997_MONOMER, Alox15, Ptgs1, Ptgs2, Pla2g1b, Pla2g2a, Pla2g2c, Pla2g2d, Pla2g4a, Pla2g5, Pla2g4b, Plaat3, Pla2g4c, Pla2g3, Pla2g10, Pla2g2e, Pla2g2f, Pla2g4f, Pla2g4e, Pla2g6, Pla2g12a, Plb1, Pla2g12b, Pla2g4d, Alox5, MetaCyc_MGI_87999_MONOMER, MetaCyc_MGI_107505_MONOMER, Lta4h, MetaCyc_MGI_96836_MONOMER, MetaCyc_MGI_2445210_MONOMER, MetaCyc_MGI_1927669_MONOMER, MetaCyc_MGI_1919304_MONOMER, Ltc4s, MetaCyc_MGI_107498_MONOMER, Ggt1, Ggt7, Ggt5, Ggt6, Ptgis, MetaCyc_MGI_1097156_MONOMER, Ptges3-ps, 100048119, Ptges3, Ptges, Ptges2, MetaCyc_MGI_1929282_MONOMER, MetaCyc_MGI_1927593_MONOMER, MetaCyc_MGI_1917592_MONOMER, Tbxas1, MetaCyc_MGI_98497_MONOMER, Ptgds, Hpgds, MetaCyc_MGI_99261_MONOMER, MetaCyc_MGI_108085_MONOMER, MetaCyc_MGI_1859384_MONOMER, Cbr3, Cbr1, Cbr2, Prxl2b